Lysine biosynthesis in Thermacetogenium phaeum DSM 12270
Subsystem of KBase model GCF_000305935.1, a genome-scale metabolic model of Thermacetogenium phaeum DSM 12270. It holds 7 reactions and 5 genes.
The model file names no subsystems; reactions are grouped by the subsystem or pathway that their identifiers have in BiGG, VMH, KEGG or MetaCyc, so a group may be only a fragment of its pathway.

reaction | equation | compartment | EC | gene rule | PMID
LL-2,6-Diaminoheptanedioate 2-epimerase | LL-2,6-Diaminopimelate <=> meso-2,6-Diaminopimelate | cytosol | 5.1.1.7 | TPH_RS07190 | -
UDP-N-acetylmuramoyl-L-alanyl-D-glutamate:(L)-meso-2,6-diaminoheptanedioate gamma-ligase (ADP-forming) | ATP + meso-2,6-Diaminopimelate + UDP-N-acetylmuramoyl-L-alanyl-D-glutamate => ADP + Phosphate + H+ + UDP-N-acetylmuramoyl-L-alanyl-D-gamma-glutamyl-meso-2-6-diaminopimelate | cytosol | 6.3.2.13 | TPH_RS06325 | -
UDP-N-acetylmuramoyl-L-alanyl-D-glutamyl-meso-2,6-diaminoheptanedioate:D-alanyl-D-alanine ligase(ADP-forming) | ATP + Ala-Ala + UDP-N-acetylmuramoyl-L-alanyl-D-gamma-glutamyl-meso-2-6-diaminopimelate => ADP + Phosphate + H+ + UDP-N-acetylmuramoyl-L-alanyl-D-glutamyl-6-carboxy-L-lysyl-D-alanyl- D-alanine | cytosol | 6.3.2.10, 6.3.2.15 | - | -
meso-2,6-diaminoheptanedioate carboxy-lyase (L-lysine-forming) | H+ + meso-2,6-Diaminopimelate => CO2 + L-Lysine | cytosol | 4.1.1.20 | TPH_RS07955 | -
rxn03012 | L-2-Amino-6-oxopimelate => H2O + H+ + tetrahydrodipicolinate | cytosol | 3.5.99.- | - | -
acetyl-CoA:2-oxoglutarate C-acetyltransferase (thioester-hydrolysing, carboxymethyl forming) | H2O + Acetyl-CoA + 2-Oxoglutarate => CoA + H+ + Homocitrate | cytosol | 2.3.3.14, 4.1.3.21 | TPH_RS04375 and TPH_RS04505 | -
2,3,4,5-Tetrahydrodipicolinate:NADP+ oxidoreductase | NADPH + H+ + Dihydrodipicolinate => NADP + tetrahydrodipicolinate | cytosol | 1.3.1.26 | - | -